Aminosugar metabolism in Enterococcus faecalis X98
Subsystem of AGORA2 Enterococcus faecalis X98, a genome-scale metabolic model of Enterococcus faecalis X98, version 2.01. It holds 14 reactions and 23 genes.

- N-acetyl-D-glucosamine + ATP → N-acetyl-D-glucosamine 6-phosphate(2-) + ADP + H+ in the cytosol. N-Acetylglucosamine Kinase (EC 2.7.1.59), no gene assigned.
- N-acetyl-D-glucosamine 6-phosphate(2-) ⇌ N-Acetyl-D-glucosamine 1-phosphate in the cytosol. Phosphoacetylglucosamine Mutase (EC 5.4.2.3), encoded by EFOG_RS10130 or WP_002356179.1.
- N-Acetyl-D-glucosamine 1-phosphate + H+ + UTP → Diphosphate + UDP-N-acetyl-alpha-D-glucosamine(2-) in the cytosol. UDP-N-Acetylglucosamine Diphosphorylase (EC 2.7.7.23), encoded by 565641.4.1122_5_4.peg.
- UDP-N-acetyl-alpha-D-glucosamine(2-) ⇌ UDP-N-acetyl-D-mannosamine in the cytosol. UDP-N-acetylglucosamine 2-epimerase (EC 5.1.3.14), encoded by EFOG_RS05595 or WP_002398688.1.
- UDP-N-acetyl-D-mannosamine + Undecaprenyl diphospho N-acetyl-glucosamine ⇌ N-Acetyl-beta-D-mannosaminyl-1,4-N-acetyl-D- glucosaminyldiphosphoundecaprenol + H+ + UDP in the cytosol. beta-1,4-N-acetylmannosaminyltransferase (EC 2.4.1.187), no gene assigned.
- H2O + UDP-N-acetyl-alpha-D-glucosamine(2-) ⇌ N-acetyl-D-mannosamine + H+ + UDP in the cytosol. UDP-N-acetyl-D-glucosamine 2-epimerase (Hydrolysis) (EC 3.2.1.183, 5.1.3.14, 5.1.3.7), encoded by WP_002398688.1 or EFOG_RS05595.
- N-acetyl-D-mannosamine + ATP → N-acetyl-D-mannosamine 6-phosphate(2-) + ADP + H+ in the cytosol. N-Acetyl-D-Mannosamine Kinase (EC 2.7.1.60), encoded by WP_002360061.1.
- N-acetyl-D-mannosamine 6-phosphate(2-) ⇌ N-acetyl-D-glucosamine 6-phosphate(2-) in the cytosol. N-acetylmannosamine 6-phosphate epimerase (EC 5.1.3.9), encoded by WP_002363072.1 or WP_002370615.1 or EFOG_RS06870.
- N-acetyl-D-glucosamine 6-phosphate(2-) + H2O → Acetate + D-Glucosamine 6-phosphate in the cytosol. N-Acetylglucosamine-6-Phosphate Deacetylase (EC 3.5.1.25), encoded by WP_002357814.1 or EFOG_RS16870.
- D-Glucosamine 6-phosphate + H2O → D-Fructose 6-phosphate + Ammonium in the cytosol. Glucosamine-6-Phosphate Deaminase (EC 3.5.99.6), encoded by (EFOG_RS06425 or WP_002355352.1 or EFOG_RS06500) or WP_002357547.1.
- D-Fructose 6-phosphate + L-glutamine → D-Glucosamine 6-phosphate + L-glutamate in the cytosol. Glutamine-Fructose-6-Phosphate Transaminase (EC 2.6.1.16), encoded by 565641.4.1365.peg.
- UDP-N-acetyl-alpha-D-glucosamine(2-) ⇌ UDP-N-acetyl-D-galactosamine(2-) in the cytosol. UDP-N-Acetylglucosamine 4-Epimerase (EC 5.1.3.7), encoded by EFOG_RS13420 or EFOG_RS07250 or EFOG_RS10810.
- Phosphoenolpyruvate + UDP-N-acetyl-alpha-D-glucosamine(2-) ⇌ phosphate + UDP-N-acetyl-3-O-(1-carboxyvinyl)-D-glucosamine in the cytosol. UDP-N-acetylglucosamine 1-carboxyvinyltransferase (EC 2.5.1.7), encoded by WP_002357969.1 or EFOG_RS17470 or EFOG_RS11850 or WP_002356562.1.
- UDP-glucosamine ⇌ UDP-galactosamine in the cytosol. UDPglucosamine 4-epimerase, encoded by EFOG_RS10810 or EFOG_RS13420 or EFOG_RS07250.